One subsystem of AGORA2 Yersinia enterocolitica subsp palearctica YE 150, a genome-scale metabolic model of Yersinia enterocolitica subsp palearctica YE 150, version 2.01: 14 reactions and 21 genes.

- 5-amino-1-(5-phospho-D-ribosyl)imidazole + H2O => 4-Amino-5-hydroxymethyl-2-methylpyrimidine + glycolaldehyde + 0.5 O2 + phosphate in the cytosol. 4-amino-5-hydroxymethyl-2-methylpyrimidine synthetase, encoded by YE150_RS04030.
- 4-Amino-5-hydroxymethyl-2-methylpyrimidine + ATP => 4-Amino-2-methyl-5-phosphomethylpyrimidine + ADP + H+ in the cytosol. hydroxymethylpyrimidine kinase (ATP) (EC 2.7.1.49), encoded by YE150_RS00170.
- 4-Amino-2-methyl-5-phosphomethylpyrimidine + ATP => 2-Methyl-4-amino-5-hydroxymethylpyrimidine diphosphate + ADP in the cytosol. phosphomethylpyrimidine kinase (EC 2.7.4.7), encoded by 1329366.3.4319_18.peg.
- 2-Methyl-4-amino-5-hydroxymethylpyrimidine diphosphate + 4-Methyl-5-(2-phosphoethyl)-thiazole + H+ => Diphosphate + Thiamin monophosphate in the cytosol. thiamine-phosphate diphosphorylase (EC 2.5.1.3), encoded by YE150_RS04035.
- ATP + Thiamin monophosphate => ADP + Thiamine diphosphate in the cytosol. thiamine-phosphate kinase (EC 2.7.4.16), encoded by WP_005166506.1 or YE150_RS10675.
- 2-Methyl-4-amino-5-hydroxymethylpyrimidine diphosphate + 4-Methyl-5-[2-(phosphonooxy)ethyl]-1,3-thiazole-2-carboxylate + 2 H+ <=> CO2 + Diphosphate + Thiamin monophosphate in the cytosol. Thiamine-phosphate diphosphorylase, encoded by 1329366.3.3489_5.peg.
- 5-amino-1-(5-phospho-D-ribosyl)imidazole + H2O + NAD+ => 4-Amino-2-methyl-5-phosphomethylpyrimidine + 2 Formate + 3 H+ + NADH in the cytosol. 4-amino-2-methyl-5-phosphomethylpyrimidine synthetase, no gene assigned.
- 5-amino-1-(5-phospho-D-ribosyl)imidazole + S-Adenosyl-L-methionine => 4-Amino-2-methyl-5-phosphomethylpyrimidine + carbon monoxide + 5-Deoxyadenosine + Formate + 2 H+ + L-methionine in the cytosol. 4-amino-2-methyl-5-phosphomethylpyrimidine synthetase, encoded by 1329366.3.3490_16.peg.
- Adenylyl-[ThiS protein] + S-sulfanylcysteine-[IscS protein] + NADPH <=> AMP + HS-[IscS protein] + NADP+ + Thiocarboxy-[ThiS protein] in the cytosol. tRNA uracil 4-sulfurtransferase, encoded by 1329366.3.2058_15.peg.
- 1-deoxy-D-xylulose 5-phosphate + Iminoglycine + Thiocarboxy-[ThiS protein] <=> 2-[(2R,5Z)-2-Carboxy-4-methylthiazol-5(2H)-ylidene]ethyl phosphate + 2 H2O + H+ + [ThiS protein] in the cytosol. Thiazole synthase, encoded by 1329366.3.3486.peg.
- ATP + L-cysteine + 1-deoxy-D-xylulose 5-phosphate + L-tyrosine => 4-Hydroxy-benzyl alcohol + 4-Methyl-5-(2-phosphoethyl)-thiazole + L-alanine + AMP + CO2 + H2O + H+ + Diphosphate in the cytosol. thiazole phosphate synthesis, encoded by unknown gene and YE150_RS04050 and YE150_RS04040 and YE150_RS04045 and WP_032899846.1 and unknown gene.
- ATP + Thiamin => ADP + H+ + Thiamin monophosphate in the cytosol. thiamine kinase (EC 2.7.1.89), encoded by (YE150_RS17540 or WP_005157990.1) or WP_005157439.1.
- H2O + Thiamin => 4-Amino-5-hydroxymethyl-2-methylpyrimidine + 4-Methyl-5-(2-hydroxyethyl)-thiazole + H+ in the cytosol. thiaminase (EC 3.5.99.2), encoded by YE150_RS11500 or WP_005163359.1.
- 4-Methyl-5-(2-hydroxyethyl)-thiazole + ATP => 4-Methyl-5-(2-phosphoethyl)-thiazole + ADP + H+ in the cytosol. hydroxyethylthiazole kinase (EC 2.7.1.50), encoded by WP_005157239.1 or YE150_RS09180.

Subsystem: Thiamine metabolism